Path2Models BMID000000142310: Butanoate metabolism
Organism: Roseburia intestinalis XB6B4
7 reactions and 9 genes.
The model assigns no subsystems; reactions are grouped by the KEGG pathway of their KEGG reaction, so a group may be only a fragment of its pathway. Arrows are two-way because the pipeline did not curate directions.

reaction | equation | compartment | EC | gene rule | PMID
(3R)-3-Hydroxybutanoyl-CoA hydro-lyase | H2O + crotonoyl-CoA(4-) <-> (R)-3-hydroxybutanoyl-CoA(4-) | intracellular | 1.1.1.36, 4.2.1.55 | RO1_21290 | -
(S)-3-Hydroxybutanoyl-CoA:NADP+ oxidoreductase | H(+) + acetoacetyl-CoA(4-) + NADPH <-> (S)-3-hydroxybutanoyl-CoA(4-) + NADP(+) | intracellular | 1.1.1.157, 1.1.1.35 | RO1_16580 | -
(S)-3-Hydroxybutanoyl-CoA:NAD+ oxidoreductase | H(+) + NADH(2-) + acetoacetyl-CoA(4-) <-> (S)-3-hydroxybutanoyl-CoA(4-) + NAD(+) | intracellular | 1.1.1.157, 1.1.1.211, 1.1.1.35 | RO1_16580 | -
(S)-3-Hydroxybutanoyl-CoA hydro-lyase | H2O + crotonoyl-CoA(4-) <-> (S)-3-hydroxybutanoyl-CoA(4-) | intracellular | 4.2.1.-, 4.2.1.116, 4.2.1.17, 4.2.1.55 | RO1_21290 | -
pyruvate:ferredoxin 2-oxidoreductase (CoA-acetylating) | H(+) + CO(2) + reduced ferredoxin + acetyl-CoA(4-) <-> CoA + oxidized ferredoxin + pyruvate | intracellular | 1.2.7.-, 1.2.7.1 | RO1_00510 or RO1_00520 or RO1_38100 or RO1_07500 | -
pyruvate:pyruvate acetaldehydetransferase (decarboxylating) | H(+) + 2 pyruvate <-> CO(2) + 2-acetyllactate | intracellular | 2.2.1.6, 4.1.3.18 | RO1_05290 or RO1_13140 or RO1_17160 | -
Acetyl-CoA:formate C-acetyltransferase | CoA + pyruvate <-> acetyl-CoA(4-) + formate | intracellular | 1.97.1.4, 2.3.1.54 | RO1_38100 or RO1_00510 or RO1_00520 | -

Genes: RO1_00510, RO1_00520, RO1_38100, RO1_07500, RO1_05290, RO1_13140, RO1_17160, RO1_21290, RO1_16580